# Thiamine metabolism - Bdellovibrio bacteriovorus HD100
KEGG pathway bba00730
Organism: Bdellovibrio bacteriovorus HD100 (Prokaryotes > Bacteria > Bdellovibrionota > Bdellovibrio)
Genes are placed on KEGG's reference pathway by orthology. The organism may not use every step.
Class: Metabolism > Metabolism of cofactors and vitamins

[Reactions]
Thiamin monophosphate => Thiamin diphosphate. ATP + Thiamin monophosphate <=> ADP + Thiamin diphosphate (R00617, EC 2.7.4.16). Catalysed by thiamine-monophosphate kinase: thiL (Bd1008).
Thiamin monophosphate => Thiamine. Thiamin monophosphate + H2O <=> Thiamine + Orthophosphate (R02135, EC 3.1.3.1, 3.1.3.100). Catalysed by alkaline phosphatase: ybaA (Bd3653); ribosome biogenesis GTPase / thiamine phosphate phosphatase: Bd2703.
Thiamin diphosphate => Thiamin monophosphate. Thiamin diphosphate + H2O <=> Thiamin monophosphate + Orthophosphate (R00615, EC 3.6.1.-). Catalysed by ribosome biogenesis GTPase / thiamine phosphate phosphatase: Bd2703.
Thiamin diphosphate => Thiamin triphosphate. Thiamin diphosphate + ADP <=> Thiamin triphosphate + AMP (R11319, EC 2.7.4.3). Catalysed by adenylate kinase: adk (Bd2954).
[Enzyme]-cysteine + L-Cysteine => [Enzyme]-S-sulfanylcysteine. [Enzyme]-cysteine + L-Cysteine <=> [Enzyme]-S-sulfanylcysteine + L-Alanine (R07460, EC 2.8.1.7). Catalysed by cysteine desulfurase: spl1 (Bd1194), sufS (Bd1938).

[Compounds on the reference map, across all species]
NAD+; Pyridoxal phosphate; Pyruvate; Glycine; Thiamin diphosphate; L-Tyrosine; L-Cysteine; D-Glyceraldehyde 3-phosphate; Thiamine; Thiamin monophosphate; 4-Amino-5-hydroxymethyl-2-methylpyrimidine; Thiamine acetic acid; Thiamin triphosphate; Aminoimidazole ribotide; 5-(2-Hydroxyethyl)-4-methylthiazole; 4-Methyl-5-(2-phosphooxyethyl)thiazole; 4-Amino-2-methyl-5-(phosphooxymethyl)pyrimidine; 4-Amino-5-hydroxymethyl-2-methylpyrimidine diphosphate; Thiamine aldehyde; 1-Deoxy-D-xylulose 5-phosphate; Iminoglycine; Sulfur-carrier protein; [Enzyme]-cysteine; [Enzyme]-S-sulfanylcysteine; Adenylyl-[sulfur-carrier protein]; Thiocarboxy-[sulfur-carrier protein]; N-Formyl-4-amino-5-aminomethyl-2-methylpyrimidine; 2-[(2R,5Z)-2-Carboxy-4-methylthiazol-5(2H)-ylidene]ethyl phosphate; 2-(2-Carboxy-4-methylthiazol-5-yl)ethyl phosphate; 4-Amino-5-aminomethyl-2-methylpyrimidine; ADP-5-ethyl-4-methylthiazole-2-carboxylate

[Related pathways]
Glycolysis / Gluconeogenesis; Purine metabolism; Glycine, serine and threonine metabolism; Cysteine and methionine metabolism; Phenylalanine, tyrosine and tryptophan biosynthesis; Vitamin B6 metabolism
